model_modified (SysBioChalmers/EnzymeConstrained_humanModels): Beta oxidation of branched-chain fatty acids (mitochondrial)
Organism: Homo sapiens
13 reactions and 9 genes.

1. Medium-Chain Acyl Coenzyme A Dehydrogenase (HMR_3522), EC 1.3.8.7, 1.3.8.8
   4(R),8-dimethyl-nonanoyl-CoA + FAD => 4(R),8-dimethyl-trans-2-nonenoyl-CoA + FADH2  (mitochondria)
   Genes: ACADM
   Evidence: PMID 10407780, 9819701, 9469587

2. HMR_3523, EC 4.2.1.17
   4(R),8-dimethyl-trans-2-nonenoyl-CoA + H2O => 3(S)-hydroxy-4(R),8-dimethyl-nonanoyl-CoA  (mitochondria)
   Genes: HADHA and EHHADH and ECHS1
   Evidence: PMID 10407780, 9819701, 9469587

3. HMR_3524, EC 1.1.1.35, 1.1.1.211
   3(S)-hydroxy-4(R),8-dimethyl-nonanoyl-CoA + NAD+ => 3-oxo-4(R),8-dimethyl-nonanoyl-CoA + H+ + NADH  (mitochondria)
   Genes: HSD17B10 and HADHA and HADH
   Evidence: PMID 10407780, 9819701, 9469587

4. HMR_3525, EC 2.3.1.16, 1.1.1.211
   3-oxo-4(R),8-dimethyl-nonanoyl-CoA + CoA => 2(R),6-dimethyl-heptanoyl-CoA + acetyl-CoA  (mitochondria)
   Genes: HADHA and HADHB and ACAA2
   Evidence: PMID 10407780, 9819701, 9469587

5. HMR_3526, EC 5.1.99.4
   2(R),6-dimethyl-heptanoyl-CoA => 2(S),6-dimethyl-heptanoyl-CoA  (mitochondria)
   Genes: AMACR
   Evidence: PMID 10407780, 9819701, 9469587

6. HMR_3527, EC 1.3.8.7, 1.3.8.8
   2(S),6-dimethyl-heptanoyl-CoA + FAD => 2,6-dimethyl-trans-2-heptenoyl-CoA + FADH2  (mitochondria)
   Genes: ACADM
   Evidence: PMID 10407780, 9819701, 9469587

7. HMR_3528, EC 4.2.1.17
   2,6-dimethyl-trans-2-heptenoyl-CoA + H2O => 3(S)-hydroxy-2(S),6-dimethyl-heptanoyl-CoA  (mitochondria)
   Genes: HADHA and EHHADH and ECHS1
   Evidence: PMID 9469587, 10407780, 9819701

8. HMR_3529, EC 1.1.1.35, 1.1.1.211
   3(S)-hydroxy-2(S),6-dimethyl-heptanoyl-CoA + NAD+ => 3-oxo-(2S)-methylisocapryloyl-CoA + H+ + NADH  (mitochondria)
   Genes: HSD17B10 and HADHA and HADH
   Evidence: PMID 10407780, 9819701, 9469587

9. HMR_3530, EC 2.3.1.16, 1.1.1.211
   3-oxo-(2S)-methylisocapryloyl-CoA + CoA => 4-methyl-pentanoyl-CoA + propanoyl-CoA  (mitochondria)
   Genes: HADHA and HADHB and ACAA2
   Evidence: PMID 10407780, 9819701, 9469587

10. HMR_3531, EC 1.3.8.7, 1.3.8.8
   4-methyl-pentanoyl-CoA + FAD => 4-methyl-trans-2-pentenoyl-CoA + FADH2  (mitochondria)
   Genes: ACADM
   Evidence: PMID 9469587, 9819701, 10407780

11. HMR_3532, EC 4.2.1.17
   4-methyl-trans-2-pentenoyl-CoA + H2O => 3(S)-hydroxy-4-methyl-pentanoyl-CoA  (mitochondria)
   Genes: HADHA and EHHADH and ECHS1
   Evidence: PMID 10407780, 9819701, 9469587

12. HMR_3533, EC 1.1.1.35, 1.1.1.211
   3(S)-hydroxy-4-methyl-pentanoyl-CoA + NAD+ => 3-oxo-4-methyl-pentanoyl-CoA + H+ + NADH  (mitochondria)
   Genes: HSD17B10 and HADHA and HADH
   Evidence: PMID 10407780, 9819701, 9469587

13. HMR_3534, EC 2.3.1.16, 1.1.1.211
   3-oxo-4-methyl-pentanoyl-CoA + CoA => acetyl-CoA + isobutyryl-CoA  (mitochondria)
   Genes: HADHA and HADHB and ACAA2
   Evidence: PMID 10407780, 9819701, 9469587

Genes: ACADM, HADHA, EHHADH, ECHS1, HSD17B10, HADH, HADHB, ACAA2, AMACR